Pathway: Metabolic pathways - Zootoca vivipara (common lizard) (part 12 of 13)
KEGG pathway zvi01100
Organism: Zootoca vivipara (common lizard) (Eukaryotes > Animals > Reptiles > Squamata)
Derived from the reference map by orthology, which does not show that the pathway is active here.

Further reactions
- Nicotinamide D-ribonucleotide <=> NAD+. NAD+ + H2O <=> AMP + Nicotinamide D-ribonucleotide (R00103, EC 3.6.1.22, 3.6.1.9). Catalysed by ectonucleotide pyrophosphatase/phosphodiesterase family member 1/3: ENPP1, ENPP3; NAD+ diphosphatase: NUDT12, NUDT13.
- Nicotinamide D-ribonucleotide <=> NAD+. ATP + Nicotinamide D-ribonucleotide <=> Diphosphate + NAD+ (R00137, EC 2.7.7.1, 2.7.7.18). Catalysed by nicotinamide mononucleotide adenylyltransferase: NMNAT1, NMNAT2, NMNAT3.
- Nicotinamide D-ribonucleotide <=> Nicotinamide. Nicotinamide D-ribonucleotide + Diphosphate <=> Nicotinamide + 5-Phospho-alpha-D-ribose 1-diphosphate (R01271, EC 2.4.2.12). Catalysed by nicotinamide phosphoribosyltransferase: NAMPT (118091221).
- Nicotinamide-beta-riboside <=> Nicotinamide D-ribonucleotide. ATP + Nicotinamide-beta-riboside <=> ADP + Nicotinamide D-ribonucleotide (R02324, EC 2.7.1.22). Catalysed by nicotinamide/nicotinate riboside kinase: NMRK1, NMRK2.
- Bilirubin <=> Bilirubin beta-diglucuronide. 2 UDP-glucuronate + Bilirubin <=> 2 UDP + Bilirubin beta-diglucuronide (R02389, EC 2.4.1.17). Catalysed by glucuronosyltransferase: 118094611, 118095005, 118096827, 118097390, 118097416.
- Bilirubin <=> Biliverdin. Bilirubin + NAD+ <=> Biliverdin + NADH + H+ (R02391, EC 1.3.1.24). Catalysed by biliverdin reductase: BLVRA (118077685); biliverdin reductase / flavin reductase: 118078075, BLVRB (118086651).
- Bilirubin <=> Biliverdin. Bilirubin + NADP+ <=> Biliverdin + NADPH + H+ (R02393, EC 1.3.1.24). Catalysed by biliverdin reductase: BLVRA; biliverdin reductase / flavin reductase: 118078075, BLVRB.
- Cysteamine <=> Hypotaurine. Cysteamine + Oxygen <=> Hypotaurine (R02467, EC 1.13.11.19). Catalysed by cysteamine dioxygenase: ADO (118096464).
- Deoxycytidine <=> Deoxyuridine. Deoxycytidine + H2O <=> Deoxyuridine + Ammonia (R02485, EC 3.5.4.5). Catalysed by cytidine deaminase: CDA.
- Deoxyuridine <=> dUMP. ATP + Deoxyuridine <=> ADP + dUMP (R02099, EC 2.7.1.21). Catalysed by thymidine kinase: TK1, TK2.
- Deoxyuridine <=> dUMP. dUMP + H2O <=> Deoxyuridine + Orthophosphate (R02102, EC 3.1.3.5, 3.1.3.89). Catalysed by 5'-nucleotidase: NT5C, NT5C1B, LOC118086598, NT5C1A, LOC118088225, NT5M, NT5C2; 5'-deoxynucleotidase: HDDC2; 5'-nucleotidase: NT5E.
- Deoxyuridine <=> Uracil. Deoxyuridine + Orthophosphate <=> Uracil + 2-Deoxy-D-ribose 1-phosphate (R02484, EC 2.4.2.3, 2.4.2.4, 2.4.2.1). Catalysed by uridine phosphorylase: UPP1, UPP2, 118096746; thymidine phosphorylase: 118077437, TYMP; purine-nucleoside phosphorylase: 118089541, PNP.
- (R)-Lactaldehyde <=> Methylglyoxal. (R)-Lactaldehyde + NAD+ <=> Methylglyoxal + NADH + H+ (R02527, EC 1.1.1.79). Catalysed by glyoxylate/hydroxypyruvate reductase: GRHPR.
- (R)-S-Lactoylglutathione <=> Methylglyoxal. (R)-S-Lactoylglutathione <=> Glutathione + Methylglyoxal (R02530, EC 4.4.1.5). Catalysed by lactoylglutathione lyase: GLO1 (118081752).
- Prostaglandin F2alpha <=> Prostaglandin E2. Prostaglandin F2alpha + NADP+ <=> Prostaglandin E2 + NADPH + H+ (R02581, EC 1.1.1.184, 1.1.1.189). Catalysed by carbonyl reductase 1: 118085405, 118085408.
- Prostaglandin E2 <=> Prostaglandin H2. Prostaglandin H2 <=> Prostaglandin E2 (R02265, EC 5.3.99.3). Catalysed by microsomal prostaglandin-E synthase 2: PTGES2 (118084141); microsomal prostaglandin-E synthase 1: PTGES (118083944); cytosolic prostaglandin-E synthase: PTGES3 (118076598).
- N-Trimethyl-2-aminoethylphosphonate <=> CMP-N-trimethyl-2-aminoethylphosphonate. CTP + N-Trimethyl-2-aminoethylphosphonate <=> Diphosphate + CMP-N-trimethyl-2-aminoethylphosphonate (R02590, EC 2.7.7.15). Catalysed by choline-phosphate cytidylyltransferase: PCYT1B, PCYT1A.
- CMP-N-trimethyl-2-aminoethylphosphonate <=> Diacylglyceryl-N-trimethyl-2-aminoethylphosphonate. CMP-N-trimethyl-2-aminoethylphosphonate + 1,2-Diacyl-sn-glycerol <=> CMP + Diacylglyceryl-N-trimethyl-2-aminoethylphosphonate (R04922, EC 2.7.8.2). Catalysed by diacylglycerol cholinephosphotransferase: CHPT1; choline/ethanolamine phosphotransferase: CEPT1.
- beta-D-Fructose 2,6-bisphosphate <=> beta-D-Fructose 6-phosphate. beta-D-Fructose 2,6-bisphosphate + H2O <=> beta-D-Fructose 6-phosphate + Orthophosphate (R02731, EC 3.1.3.46). Catalysed by 6-phosphofructo-2-kinase / fructose-2,6-biphosphatase 3: PFKFB3 (118090634); fructose-2,6-bisphosphatase: TIGAR (118096409).
- beta-D-Fructose 6-phosphate <=> alpha-D-Glucose 6-phosphate. alpha-D-Glucose 6-phosphate <=> beta-D-Fructose 6-phosphate (R02740, EC 5.3.1.9). Catalysed by glucose-6-phosphate isomerase: GPI.
- 2-Deoxy-D-ribose 1-phosphate <=> 2-Deoxy-D-ribose 5-phosphate (R02749, EC 5.4.2.7). Catalysed by phosphoglucomutase / phosphopentomutase: PGM2.
- 2-Deoxy-D-ribose 5-phosphate <=> D-Glyceraldehyde 3-phosphate. 2-Deoxy-D-ribose 5-phosphate <=> D-Glyceraldehyde 3-phosphate + Acetaldehyde (R01066, EC 4.1.2.4). Catalysed by deoxyribose-phosphate aldolase: DERA (118091034).
- 2-Deoxy-D-ribose 5-phosphate <=> Deoxyribose. 2-Deoxy-D-ribose 5-phosphate + ADP <=> Deoxyribose + ATP (R02750, EC 2.7.1.15). Catalysed by ribokinase: RBKS.
- 3-Oxoacyl-[acyl-carrier protein] <=> (3R)-3-Hydroxyacyl-[acyl-carrier protein]. (3R)-3-Hydroxyacyl-[acyl-carrier protein] + NADP+ <=> 3-Oxoacyl-[acyl-carrier protein] + NADPH + H+ (R02767, EC 1.1.1.-). Catalysed by carbonyl reductase 4 / 3-oxoacyl-[acyl-carrier protein] reductase beta subunit: CBR4.
- (3R)-3-Hydroxyacyl-[acyl-carrier protein] <=> trans-2,3-Dehydroacyl-[acyl-carrier protein]. (3R)-3-Hydroxyacyl-[acyl-carrier protein] <=> trans-2,3-Dehydroacyl-[acyl-carrier protein] + H2O (R10208, EC 4.2.1.-). Catalysed by 3-hydroxyacyl-thioester dehydratase, animal type: HTD2.
- P1,P4-Bis(5'-xanthosyl) tetraphosphate <=> XTP. P1,P4-Bis(5'-xanthosyl) tetraphosphate + H2O <=> XTP + Xanthosine 5'-phosphate (R02805, EC 3.6.1.17). Catalysed by bis(5'-nucleosidyl)-tetraphosphatase: NUDT2.
- XTP <=> Xanthosine 5'-phosphate. XTP + H2O <=> Xanthosine 5'-phosphate + Diphosphate (R02720, EC 3.6.1.66). Catalysed by XTP/dITP diphosphohydrolase: ITPA.
- 5-Hydroxyindoleacetaldehyde <=> Serotonin. Serotonin + H2O + Oxygen <=> 5-Hydroxyindoleacetaldehyde + Ammonia + Hydrogen peroxide (R02908, EC 1.4.3.4). Catalysed by monoamine oxidase: 118084785, 118084786.
- Pantetheine <=> Pantetheine 4'-phosphate. ATP + Pantetheine <=> ADP + Pantetheine 4'-phosphate (R02971, EC 2.7.1.33). Catalysed by type II pantothenate kinase: PANK2, 118080927, PANK1.
- Pantetheine <=> Pantothenate. Pantetheine + H2O <=> Pantothenate + Cysteamine (R02973, EC 3.5.1.92). Catalysed by pantetheine hydrolase: 118082089, VNN1 (118082092).
- Leukotriene B4 <=> Leukotriene A4. Leukotriene A4 + H2O <=> Leukotriene B4 (R03057, EC 3.3.2.6). Catalysed by leukotriene-A4 hydrolase: LTA4H (118091183).
- Leukotriene A4 <=> 5(S)-HPETE. 5(S)-HPETE <=> Leukotriene A4 + H2O (R03058, EC 1.13.11.34). Catalysed by arachidonate 5-lipoxygenase: ALOX5 (118079372).
- 5(S)-HPETE <=> Arachidonate. Arachidonate + Oxygen <=> 5(S)-HPETE (R01595, EC 1.13.11.34). Catalysed by arachidonate 5-lipoxygenase: ALOX5.
- 5(S)-HPETE <=> 5(S)-HETE. 2 Glutathione + 5(S)-HPETE <=> Glutathione disulfide + 5(S)-HETE + H2O (R07034, EC 1.11.1.12). Catalysed by phospholipid-hydroperoxide glutathione peroxidase: GPX4.
- Leukotriene C4 <=> Leukotriene A4. Leukotriene A4 + Glutathione <=> Leukotriene C4 (R03059, EC 4.4.1.20). Catalysed by leukotriene-C4 synthase: LTC4S (118080408).
- 3-Mercaptolactate <=> Mercaptopyruvate. 3-Mercaptolactate + NAD+ <=> Mercaptopyruvate + NADH + H+ (R03104, EC 1.1.1.27). Catalysed by L-lactate dehydrogenase: 118087716, LDHB.
- N-Formyl-L-aspartate <=> L-Aspartate. N-Formyl-L-aspartate + H2O <=> Formate + L-Aspartate (R00526, EC 3.5.1.15). Catalysed by aspartoacylase: ASPA.
- 4-Trimethylammoniobutanal <=> 4-Trimethylammoniobutanoate. 4-Trimethylammoniobutanal + NAD+ + H2O <=> 4-Trimethylammoniobutanoate + NADH + H+ (R03283, EC 1.2.1.3, 1.2.1.47). Catalysed by aldehyde dehydrogenase (NAD+): ALDH2, ALDH16A1, ALDH3A2; aldehyde dehydrogenase family 9 member A1: ALDH9A1; aldehyde dehydrogenase family 7 member A1: ALDH7A1.
- 4-Trimethylammoniobutanoate <=> Carnitine. 4-Trimethylammoniobutanoate + 2-Oxoglutarate + Oxygen <=> Carnitine + Succinate + CO2 (R02397, EC 1.14.11.1). Catalysed by gamma-butyrobetaine dioxygenase: BBOX1 (118086241).
- Pseudouridine <=> Pseudouridine 5'-phosphate. ATP + Pseudouridine <=> ADP + Pseudouridine 5'-phosphate (R03315, EC 2.7.1.83). Catalysed by pseudouridylate synthase / pseudouridine kinase: 118091279.
- D-myo-Inositol 1,3-bisphosphate <=> Inositol 1-phosphate. D-myo-Inositol 1,3-bisphosphate + H2O <=> Inositol 1-phosphate + Orthophosphate (R03330, EC 3.1.3.64). Catalysed by myotubularin: MTM1.
- Protein lysine <=> Procollagen 5-hydroxy-L-lysine. Protein lysine + 2-Oxoglutarate + Oxygen <=> Procollagen 5-hydroxy-L-lysine + Succinate + CO2 (R03376, EC 1.14.11.4). Catalysed by procollagen-lysine,2-oxoglutarate 5-dioxygenase 1: PLOD1 (118086312); procollagen-lysine,2-oxoglutarate 5-dioxygenase 2: PLOD2 (118093622); lysyl hydroxylase/galactosyltransferase/glucosyltransferase: PLOD3 (118094932).
- Procollagen 5-hydroxy-L-lysine <=> 5-(D-Galactosyloxy)-L-lysine-procollagen. UDP-alpha-D-galactose + Procollagen 5-hydroxy-L-lysine <=> UDP + 5-(D-Galactosyloxy)-L-lysine-procollagen (R03380, EC 2.4.1.50). Catalysed by collagen beta-1,O-galactosyltransferase: COLGALT1 (118078112), COLGALT2 (118088672); lysyl hydroxylase/galactosyltransferase/glucosyltransferase: PLOD3.
- L-Hydroxylysine <=> 5-Phosphooxy-L-lysine. GTP + L-Hydroxylysine <=> GDP + 5-Phosphooxy-L-lysine (R03378, EC 2.7.1.81). Catalysed by hydroxylysine kinase: HYKK (118084527).
- 5-Phosphooxy-L-lysine <=> L-2-Aminoadipate 6-semialdehyde. 5-Phosphooxy-L-lysine + H2O <=> L-2-Aminoadipate 6-semialdehyde + Ammonia + Orthophosphate (R10270, EC 4.2.3.134). Catalysed by 5-phosphonooxy-L-lysine phospho-lyase: PHYKPL (118080388).
- 1-(1-Alkenyl)-sn-glycero-3-phosphoethanolamine <=> sn-Glycero-3-phosphoethanolamine. 1-(1-Alkenyl)-sn-glycero-3-phosphoethanolamine + H2O <=> Aldehyde + sn-Glycero-3-phosphoethanolamine (R03415, EC 3.3.2.2). Catalysed by alkenylglycerophosphocholine hydrolase: TMEM86A (118087762), TMEM86B (118094324).
- N6,N6,N6-Trimethyl-L-lysine <=> (3S)-3-Hydroxy-N6,N6,N6-trimethyl-L-lysine. N6,N6,N6-Trimethyl-L-lysine + 2-Oxoglutarate + Oxygen <=> (3S)-3-Hydroxy-N6,N6,N6-trimethyl-L-lysine + Succinate + CO2 (R03451, EC 1.14.11.8). Catalysed by trimethyllysine dioxygenase: TMLHE (118078977).
- 1D-myo-Inositol 3,4,5,6-tetrakisphosphate <=> 1D-myo-Inositol 1,3,4,5,6-pentakisphosphate. ATP + 1D-myo-Inositol 3,4,5,6-tetrakisphosphate <=> ADP + 1D-myo-Inositol 1,3,4,5,6-pentakisphosphate (R03479, EC 2.7.1.134). Catalysed by inositol-1,3,4-trisphosphate 5/6-kinase / inositol-tetrakisphosphate 1-kinase: ITPK1.
- Phylloquinone <=> Vitamin K1 epoxide. Phylloquinone + Oxidized dithiothreitol + H2O <=> Vitamin K1 epoxide + Dithiothreitol (R03511, EC 1.17.4.4). Catalysed by vitamin-K-epoxide reductase (warfarin-sensitive): VKORC1 (118094680), VKORC1L1 (118096703).
- Vitamin K1 epoxide <=> Phylloquinol. Gla protein + Vitamin K1 epoxide + H2O <=> Gla protein precursor + Phylloquinol + CO2 + Oxygen (R05144, EC 4.1.1.90). Catalysed by vitamin K-dependent gamma-carboxylase: GGCX (118086699).
- 2-Hydroxyglutarate <=> 2-Oxoglutarate. 2-Hydroxyglutarate + FAD <=> 2-Oxoglutarate + FADH2 (R03534, EC 1.1.99.2). Catalysed by 2-hydroxyglutarate dehydrogenase: L2HGDH (118075482), 118077556.
- Carbamate <=> Carbamoyl phosphate. ATP + Carbamate <=> ADP + Carbamoyl phosphate (R01395, EC 6.3.5.5). Catalysed by carbamoyl-phosphate synthase / aspartate carbamoyltransferase / dihydroorotase: CAD.
- L-Selenocysteine <=> L-Alanine + Hydrogen selenide. L-Selenocysteine + Reduced acceptor <=> Hydrogen selenide + L-Alanine + Acceptor (R03599, EC 4.4.1.16). Catalysed by selenocysteine lyase: SCLY (118093602).
- Hydrogen selenide <=> Selenophosphoric acid. ATP + Hydrogen selenide + H2O <=> AMP + Selenophosphoric acid + Orthophosphate (R03595, EC 2.7.9.3). Catalysed by selenide, water dikinase: SEPHS2 (118078863), SEPHS1 (118091241).
- Selenophosphoric acid <=> L-Selenocysteinyl-tRNA(Sec). O-Phosphoseryl-tRNA(Sec) + Selenophosphoric acid + H2O <=> L-Selenocysteinyl-tRNA(Sec) + 2 Orthophosphate (R08224, EC 2.9.1.2). Catalysed by O-phospho-L-seryl-tRNASec:L-selenocysteinyl-tRNA synthase: SEPSECS (118083749).
- Linoleate <=> Phosphatidylcholine. Phosphatidylcholine + H2O <=> 1-Acyl-sn-glycero-3-phosphocholine + Linoleate (R07064, EC 3.1.1.4). Catalysed by secretory phospholipase A2: PLA2G3, PLA2G1B, LOC118076366, PLA2G12A, LOC118085264, LOC118086305, 118086806, LOC118086807, LOC118087393, LOC118087869, PLA2G10, PLA2G12B, PROCA1; phospholipase B1, membrane-associated: 118082692, PLB1; cytosolic phospholipase A2: 118075436, 118083493, 118083547, 118083562, 118083572, 118083582, 118083588, 118083601, PLA2G4F, 118087182, 118087251, PLA2G4A, 118094147, 118094148, 118094149; HRAS-like suppressor 3: 118075661, 118091976.
- Glutaminyl-tRNA <=> L-Glutamine. ATP + L-Glutamine + tRNA(Gln) <=> AMP + Diphosphate + Glutaminyl-tRNA (R03652, EC 6.1.1.18). Catalysed by glutaminyl-tRNA synthetase: QARS1 (118080873).
- L-Dopachrome <=> 5,6-Dihydroxyindole-2-carboxylate (R03673, EC 5.3.3.12). Catalysed by dopachrome tautomerase: DCT (118085756).
- 5,6-Dihydroxyindole-2-carboxylate <=> 5,6-Indolequinone-2-carboxylic acid. 2 5,6-Dihydroxyindole-2-carboxylate + Oxygen <=> 2 5,6-Indolequinone-2-carboxylic acid + 2 H2O (R08965, EC 1.14.18.-). Catalysed by tyrosinase-related protein 1: TYRP1 (118075425).
- 5,6-Dihydroxyindole <=> Indole-5,6-quinone. 2 5,6-Dihydroxyindole + Oxygen <=> 2 Indole-5,6-quinone + 2 H2O (R04884, EC 1.14.18.1). Catalysed by tyrosinase: TYR.
- 2-Dehydro-3-deoxy-L-fuconate <=> L-Fuconate. L-Fuconate <=> 2-Dehydro-3-deoxy-L-fuconate + H2O (R03688, EC 4.2.1.68). Catalysed by L-fuconate dehydratase: ENOSF1 (118089740).
- Aminoacetone <=> Methylglyoxal. Aminoacetone + H2O + Oxygen <=> Methylglyoxal + Ammonia + Hydrogen peroxide (R02529, EC 1.4.3.21, 1.4.3.4). Catalysed by monoamine oxidase: 118084785, 118084786; primary-amine oxidase: 118078384, 118078385, 118078386, 118078387, 118093547, LOC118093929, LOC118094056, 118094940, LOC118095239, LOC118095304.
- Linoleoyl-CoA <=> gamma-Linolenoyl-CoA. Linoleoyl-CoA + 2 Ferrocytochrome b5 + Oxygen + 2 H+ <=> gamma-Linolenoyl-CoA + 2 Ferricytochrome b5 + 2 H2O (R03814, EC 1.14.19.3). Catalysed by acyl-CoA 6-desaturase (Delta-6 desaturase): 118089026.
- Phylloquinone <=> Phylloquinol. Phylloquinone + NADH + H+ <=> Phylloquinol + NAD+ (R03816, EC 1.6.5.2). Catalysed by NAD(P)H dehydrogenase (quinone): NQO1.
- Tryparedoxin <=> Tryparedoxin disulfide. 2'-Deoxyribonucleoside diphosphate + Tryparedoxin disulfide + H2O <=> Ribonucleoside diphosphate + Tryparedoxin (R08363, EC 1.17.4.1). Catalysed by ribonucleoside-diphosphate reductase subunit M1: RRM1; ribonucleoside-diphosphate reductase subunit M2: 118078621, RRM2, RRM2B.
- Protein lysine <=> Protein N6-methyl-L-lysine. Protein lysine + S-Adenosyl-L-methionine <=> Protein N6-methyl-L-lysine + S-Adenosyl-L-homocysteine (R03875, EC 2.1.1.354, 2.1.1.355, 2.1.1.356, 2.1.1.357, 2.1.1.359, 2.1.1.360, 2.1.1.361, 2.1.1.364, 2.1.1.367, 2.1.1.370, 2.1.1.371, 2.1.1.60). Catalysed by [histone H3]-lysine9 N-methyltransferase (ecotropic virus integration site 1 protein): MECOM (118093525); [histone H3]-lysine4 N-trimethyltransferase ASH1L: ASH1L (118076583); [histone H3]-lysine4 N-trimethyltransferase MLL1: KMT2A (118096807); [histone H3]-lysine4 N-trimethyltransferase MLL2: KMT2D (118079598); [histone H3]-lysine4 N-trimethyltransferase MLL3: KMT2C (118091856); [histone H3]-lysine4 N-trimethyltransferase MLL5: KMT2E (118091298); [histone H3]-lysine9 N-trimethyltransferase SUV39H: SUV39H1 (118097686); [histone H3]-lysine9 N-trimethyltransferase EHMT: EHMT2 (118081033), EHMT1 (118083831); [histone H3]-lysine4 N-trimethyltransferase SETD1: SETD1B (118076323), SETD1A (118094883); [histone H3]-lysine36 N-trimethyltransferase: SETD2 (118091669); [histone H3]-lysine36 N-dimethyltransferase NSD2: NSD2 (118096117); [histone H3]-lysine4 N-dimethyltransferase / [histone H3]-lysine27 N-dimethyltransferase: NSD3 (118096806); [histone H3]-lysine4/36 N-trimethyltransferase SMYD: SMYD3 (118081837), SMYD2 (118083170), SMYD1 (118094924); [histone H3]-lysine79 N-trimethyltransferase: DOT1L (118085936); [histone H4]-lysine20 N-methyltransferase SETD8: KMT5A (118075547); [histone H3]-lysine27 N-trimethyltransferase EZH2: EZH2 (118077677); [histone H3]-lysine4 N-methyltransferase: SETD7 (118083714); [histone H3]-lysine9 N-trimethyltransferase PRDM2: PRDM2 (118086377); [histone H3]-lysine36 N-dimethyltransferase SETMAR: 118081601; [histone H3]-lysine4 N-trimethyltransferase MLL4: KMT2B (118085945); [histone H3]-lysine36 N-dimethyltransferase NSD1: NSD1 (118080502); [histone H3]-lysine27 N-trimethyltransferase EZH1: EZH1 (118094881); [histone H3]-lysine9 N-trimethyltransferase SETDB2: SETDB2 (118082803); calmodulin-lysine N-methyltransferase: CAMKMT (118083105); [histone H4]-lysine20 N-methyltransferase PRDM6: PRDM6 (118076680); [histone H3]-lysine4 N-trimethyltransferase PRDM7/9: PRDM9 (118086189); [histone H3]-lysine9 N-methyltransferase: PRDM16 (118087798).
- Protein N6-methyl-L-lysine <=> Protein N6,N6-dimethyl-L-lysine. S-Adenosyl-L-methionine + Protein N6-methyl-L-lysine <=> S-Adenosyl-L-homocysteine + Protein N6,N6-dimethyl-L-lysine (R04866, EC 2.1.1.354, 2.1.1.355, 2.1.1.356, 2.1.1.357, 2.1.1.359, 2.1.1.360, 2.1.1.362, 2.1.1.370, 2.1.1.371, 2.1.1.60). Catalysed by [histone H3]-lysine4 N-trimethyltransferase ASH1L: ASH1L; [histone H3]-lysine4 N-trimethyltransferase MLL1: KMT2A; [histone H3]-lysine4 N-trimethyltransferase MLL2: KMT2D; [histone H3]-lysine4 N-trimethyltransferase MLL3: KMT2C; [histone H3]-lysine4 N-trimethyltransferase MLL5: KMT2E; [histone H3]-lysine9 N-trimethyltransferase SUV39H: SUV39H1; [histone H3]-lysine9 N-trimethyltransferase EHMT: EHMT2, EHMT1; [histone H3]-lysine4 N-trimethyltransferase SETD1: SETD1B, SETD1A; [histone H3]-lysine36 N-trimethyltransferase: SETD2; [histone H3]-lysine36 N-dimethyltransferase NSD2: NSD2; [histone H3]-lysine4 N-dimethyltransferase / [histone H3]-lysine27 N-dimethyltransferase: NSD3; [histone H3]-lysine4/36 N-trimethyltransferase SMYD: SMYD3, SMYD2, SMYD1; [histone H3]-lysine79 N-trimethyltransferase: DOT1L; [histone H4]-N-methyl-L-lysine20 N-methyltransferase: KMT5B (118088653), KMT5C (118094429); [histone H3]-lysine27 N-trimethyltransferase EZH2: EZH2; [histone H3]-lysine9 N-trimethyltransferase PRDM2: PRDM2; [histone H3]-lysine36 N-dimethyltransferase SETMAR: 118081601; [histone H3]-lysine4 N-trimethyltransferase MLL4: KMT2B; [histone H3]-lysine36 N-dimethyltransferase NSD1: NSD1; [histone H3]-lysine27 N-trimethyltransferase EZH1: EZH1; [histone H3]-lysine9 N-trimethyltransferase SETDB2: SETDB2; calmodulin-lysine N-methyltransferase: CAMKMT; [histone H3]-lysine4 N-trimethyltransferase PRDM7/9: PRDM9.
- Protein N6,N6-dimethyl-L-lysine <=> Protein N6,N6,N6-trimethyl-L-lysine. S-Adenosyl-L-methionine + Protein N6,N6-dimethyl-L-lysine <=> S-Adenosyl-L-homocysteine + Protein N6,N6,N6-trimethyl-L-lysine (R04867, EC 2.1.1.354, 2.1.1.355, 2.1.1.356, 2.1.1.359, 2.1.1.360, 2.1.1.366, 2.1.1.60). Catalysed by [histone H3]-lysine4 N-trimethyltransferase ASH1L: ASH1L; [histone H3]-lysine4 N-trimethyltransferase MLL1: KMT2A; [histone H3]-lysine4 N-trimethyltransferase MLL2: KMT2D; [histone H3]-lysine4 N-trimethyltransferase MLL3: KMT2C; [histone H3]-lysine4 N-trimethyltransferase MLL5: KMT2E; [histone H3]-lysine9 N-trimethyltransferase SUV39H: SUV39H1; [histone H3]-lysine9 N-trimethyltransferase EHMT: EHMT2, EHMT1; [histone H3]-N6,N6-dimethyl-lysine9 N-methyltransferase: SETDB1 (118075630); [histone H3]-lysine4 N-trimethyltransferase SETD1: SETD1B, SETD1A; [histone H3]-lysine36 N-trimethyltransferase: SETD2; [histone H3]-lysine36 N-dimethyltransferase NSD2: NSD2; [histone H3]-lysine4 N-dimethyltransferase / [histone H3]-lysine27 N-dimethyltransferase: NSD3; [histone H3]-lysine4/36 N-trimethyltransferase SMYD: SMYD3, SMYD2, SMYD1; [histone H3]-lysine79 N-trimethyltransferase: DOT1L; [histone H3]-lysine27 N-trimethyltransferase EZH2: EZH2; [histone H3]-lysine9 N-trimethyltransferase PRDM2: PRDM2; [histone H3]-lysine4 N-trimethyltransferase MLL4: KMT2B; [histone H3]-lysine36 N-dimethyltransferase NSD1: NSD1; [histone H3]-lysine27 N-trimethyltransferase EZH1: EZH1; [histone H3]-lysine9 N-trimethyltransferase SETDB2: SETDB2; calmodulin-lysine N-methyltransferase: CAMKMT; [histone H3]-lysine4 N-trimethyltransferase PRDM7/9: PRDM9.
- Glutaminyl-tRNA <=> L-Glutamyl-tRNA(Gln). Glutaminyl-tRNA + L-Glutamate + Orthophosphate + ADP <=> L-Glutamyl-tRNA(Gln) + L-Glutamine + ATP + H2O (R03905, EC 6.3.5.7). Catalysed by aspartyl-tRNA(Asn)/glutamyl-tRNA(Gln) amidotransferase subunit A: QRSL1 (118082215); aspartyl-tRNA(Asn)/glutamyl-tRNA(Gln) amidotransferase subunit B: GATB (118083609); aspartyl-tRNA(Asn)/glutamyl-tRNA(Gln) amidotransferase subunit C: GATC (118076405).
- Chondroitin <=> Dermatan (R04104, EC 5.1.3.19). Catalysed by chondroitin-glucuronate 5-epimerase: DSE (118082141), DSEL (118090442).
- 3-Hydroxyisovaleryl-CoA <=> 3-Methylcrotonyl-CoA. 3-Hydroxyisovaleryl-CoA <=> 3-Methylcrotonyl-CoA + H2O (R04137, EC 4.2.1.17). Catalysed by enoyl-CoA hydratase: ECHS1; enoyl-CoA hydratase / 3-hydroxyacyl-CoA dehydrogenase / 3,2-trans-enoyl-CoA isomerase: EHHADH; enoyl-CoA hydratase / long-chain 3-hydroxyacyl-CoA dehydrogenase: HADHA.
- 2-Acyl-1-alkyl-sn-glycero-3-phosphate <=> 1-Alkyl-2-acylglycerol. 2-Acyl-1-alkyl-sn-glycero-3-phosphate + H2O <=> 1-Alkyl-2-acylglycerol + Orthophosphate (R04162, EC 3.1.3.4). Catalysed by phospholipid phosphatase: PLPP1, PLPP2, PLPP3, LOC118097538.
- Globoside <=> alpha-D-Galactosyl-(1->4)-beta-D-galactosyl-(1->4)-beta-D-glucosyl-(1<->1)-ceramide. alpha-D-Galactosyl-(1->4)-beta-D-galactosyl-(1->4)-beta-D-glucosyl-(1<->1)-ceramide + N-Acetyl-D-galactosamine <=> Globoside + H2O (R04184, EC 3.2.1.52). Catalysed by hexosaminidase: HEXB, HEXA.
- alpha-D-Galactosyl-(1->4)-beta-D-galactosyl-(1->4)-beta-D-glucosyl-(1<->1)-ceramide <=> Lactosylceramide. alpha-D-Galactosyl-(1->4)-beta-D-galactosyl-(1->4)-beta-D-glucosyl-(1<->1)-ceramide + H2O <=> D-Galactose + Lactosylceramide (R03618, EC 3.2.1.22). Catalysed by alpha-galactosidase: GLA.
- (2S,3S)-3-Hydroxy-2-methylbutanoyl-CoA <=> 2-Methylacetoacetyl-CoA. (2S,3S)-3-Hydroxy-2-methylbutanoyl-CoA + NAD+ <=> 2-Methylacetoacetyl-CoA + NADH + H+ (R04203, EC 1.1.1.178, 1.1.1.35). Catalysed by 3-hydroxyacyl-CoA dehydrogenase: HADH; enoyl-CoA hydratase / 3-hydroxyacyl-CoA dehydrogenase / 3,2-trans-enoyl-CoA isomerase: EHHADH; 3-hydroxyacyl-CoA dehydrogenase / 3-hydroxy-2-methylbutyryl-CoA dehydrogenase: HSD17B10 (118097678).
- (2S,3S)-3-Hydroxy-2-methylbutanoyl-CoA <=> 2-Methylbut-2-enoyl-CoA. (2S,3S)-3-Hydroxy-2-methylbutanoyl-CoA <=> 2-Methylbut-2-enoyl-CoA + H2O (R04204, EC 4.2.1.17). Catalysed by enoyl-CoA hydratase: ECHS1; enoyl-CoA hydratase / 3-hydroxyacyl-CoA dehydrogenase / 3,2-trans-enoyl-CoA isomerase: EHHADH; enoyl-CoA hydratase / long-chain 3-hydroxyacyl-CoA dehydrogenase: HADHA.
- 2-Methylbut-2-enoyl-CoA <=> (S)-2-Methylbutanoyl-CoA. (S)-2-Methylbutanoyl-CoA + Acceptor <=> 2-Methylbut-2-enoyl-CoA + Reduced acceptor (R03172, EC 1.3.8.1, 1.3.8.5, 1.3.8.7). Catalysed by butyryl-CoA dehydrogenase: ACADS; acyl-CoA dehydrogenase: ACADM; short-chain 2-methylacyl-CoA dehydrogenase: ACADSB.
- 2-Aminoethylphosphonate <=> CMP-2-aminoethylphosphonate. CTP + 2-Aminoethylphosphonate <=> Diphosphate + CMP-2-aminoethylphosphonate (R04247, EC 2.7.7.14). Catalysed by ethanolamine-phosphate cytidylyltransferase: PCYT2.
- CMP-2-aminoethylphosphonate <=> Diacylglyceryl-2-aminoethylphosphonate. CMP-2-aminoethylphosphonate + 1,2-Diacyl-sn-glycerol <=> CMP + Diacylglyceryl-2-aminoethylphosphonate (R04920, EC 2.7.8.1). Catalysed by ethanolaminephosphotransferase: SELENOI; choline/ethanolamine phosphotransferase: CEPT1.
- trans-3-Hydroxy-L-proline <=> 1-Pyrroline-2-carboxylate. trans-3-Hydroxy-L-proline <=> 1-Pyrroline-2-carboxylate + H2O (R04374, EC 4.2.1.77). Catalysed by trans-L-3-hydroxyproline dehydratase: L3HYPDH (118079650).
- 1-(1-Alkenyl)-sn-glycero-3-phosphoethanolamine <=> O-1-Alk-1-enyl-2-acyl-sn-glycero-3-phosphoethanolamine. Acyl-CoA + 1-(1-Alkenyl)-sn-glycero-3-phosphoethanolamine <=> CoA + O-1-Alk-1-enyl-2-acyl-sn-glycero-3-phosphoethanolamine (R04413, EC 2.3.1.121). Catalysed by lysophospholipid acyltransferase: LPCAT4.
- O-1-Alk-1-enyl-2-acyl-sn-glycero-3-phosphoethanolamine <=> 1-Alkyl-2-acylglycerophosphoethanolamine. 1-Alkyl-2-acylglycerophosphoethanolamine + 2 Ferrocytochrome b5 + Oxygen + 2 H+ <=> O-1-Alk-1-enyl-2-acyl-sn-glycero-3-phosphoethanolamine + 2 Ferricytochrome b5 + 2 H2O (R04571, EC 1.14.19.77). Catalysed by plasmanylethanolamine desaturase: PEDS1 (118088266).
- O-1-Alk-1-enyl-2-acyl-sn-glycero-3-phosphoethanolamine <=> 1-Alkenyl-2-acylglycerol. O-1-Alk-1-enyl-2-acyl-sn-glycero-3-phosphoethanolamine + CMP <=> 1-Alkenyl-2-acylglycerol + CDP-ethanolamine (R07384, EC 2.7.8.1). Catalysed by ethanolaminephosphotransferase: SELENOI; choline/ethanolamine phosphotransferase: CEPT1.
- O-1-Alk-1-enyl-2-acyl-sn-glycero-3-phosphoethanolamine <=> 2-Acyl-1-(1-alkenyl)-sn-glycero-3-phosphate. O-1-Alk-1-enyl-2-acyl-sn-glycero-3-phosphoethanolamine + H2O <=> 2-Acyl-1-(1-alkenyl)-sn-glycero-3-phosphate + Ethanolamine (R07385, EC 3.1.4.4). Catalysed by phospholipase D1/2: PLD1, PLD2; phospholipase D3/4: LOC118076301, 118078925, PLD3, PLD4.
- Phosphatidylinositol-3,4,5-trisphosphate <=> 1-Phosphatidyl-D-myo-inositol 4,5-bisphosphate. Phosphatidylinositol-3,4,5-trisphosphate + H2O <=> 1-Phosphatidyl-D-myo-inositol 4,5-bisphosphate + Orthophosphate (R04513, EC 3.1.3.67). Catalysed by phosphatidylinositol-3,4,5-trisphosphate 3-phosphatase and dual-specificity protein phosphatase PTEN: PTEN.
- Phosphatidylinositol-3,4,5-trisphosphate <=> 1-Phosphatidyl-D-myo-inositol 4,5-bisphosphate. ATP + 1-Phosphatidyl-D-myo-inositol 4,5-bisphosphate <=> ADP + Phosphatidylinositol-3,4,5-trisphosphate (R04545, EC 2.7.1.153). Catalysed by phosphatidylinositol-4,5-bisphosphate 3-kinase catalytic subunit alpha/beta/delta: PIK3CD (118087296), PIK3CB (118093522), PIK3CA (118093528), 118095035; phosphatidylinositol-4,5-bisphosphate 3-kinase catalytic subunit gamma: PIK3CG (118091042).
- D-Galactosyl-N-acetyl-D-galactosaminyl-(N-acetylneuraminyl)-D-galactosyl-D-glucosylceramide <=> N-Acetyl-D-galactosaminyl-(N-acetylneuraminyl)-D-galactosyl-D-glucosylceramide. D-Galactosyl-N-acetyl-D-galactosaminyl-(N-acetylneuraminyl)-D-galactosyl-D-glucosylceramide + H2O <=> N-Acetyl-D-galactosaminyl-(N-acetylneuraminyl)-D-galactosyl-D-glucosylceramide + D-Galactose (R04633, EC 3.2.1.23). Catalysed by beta-galactosidase: GLB1.
- N-Acetyl-D-galactosaminyl-(N-acetylneuraminyl)-D-galactosyl-D-glucosylceramide <=> GM3. N-Acetyl-D-galactosaminyl-(N-acetylneuraminyl)-D-galactosyl-D-glucosylceramide + H2O <=> GM3 + N-Acetyl-D-galactosamine (R04586, EC 3.2.1.52). Catalysed by hexosaminidase: HEXB, HEXA.
- GM3 <=> Lactosylceramide. Lactosylceramide + N-Acetylneuraminate <=> GM3 + H2O (R03491, EC 3.2.1.18). Catalysed by sialidase-1: NEU1; sialidase-2/3/4: NEU3, 118085400, 118085401, NEU4.
- 17alpha,21-Dihydroxy-5beta-pregnane-3,11,20-trione <=> Cortisone. 17alpha,21-Dihydroxy-5beta-pregnane-3,11,20-trione + NADP+ <=> Cortisone + NADPH + H+ (R02893, EC 1.3.1.3). Catalysed by 3-oxo-5-beta-steroid 4-dehydrogenase: AKR1D1.
- Dihydrocortisol <=> Cortisol. Dihydrocortisol + NADP+ <=> Cortisol + NADPH + H+ (R02841, EC 1.3.1.3). Catalysed by 3-oxo-5-beta-steroid 4-dehydrogenase: AKR1D1.
- 5-Hydroxyindoleacetaldehyde <=> 5-Hydroxyindoleacetate. 5-Hydroxyindoleacetaldehyde + NAD+ + H2O <=> 5-Hydroxyindoleacetate + H+ + NADH (R04903, EC 1.2.1.3). Catalysed by aldehyde dehydrogenase (NAD+): ALDH2, ALDH16A1, ALDH3A2; aldehyde dehydrogenase family 9 member A1: ALDH9A1; aldehyde dehydrogenase family 7 member A1: ALDH7A1.
- 5-Hydroxyindoleacetaldehyde <=> 5-Hydroxyindoleacetate. 5-Hydroxyindoleacetaldehyde + Oxygen + H2O <=> 5-Hydroxyindoleacetate + Hydrogen peroxide (R04904, EC 1.2.3.1). Catalysed by aldehyde oxidase: LOC118095602, LOC118095633.
- 5-Hydroxykynurenamine <=> 4,6-Dihydroxyquinoline. 5-Hydroxykynurenamine + H2O + Oxygen <=> 4,6-Dihydroxyquinoline + Ammonia + Hydrogen peroxide + H2O (R04908, EC 1.4.3.4). Catalysed by monoamine oxidase: 118084785, 118084786.
- 5-Hydroxykynurenamine <=> 5-Hydroxykynurenine. 5-Hydroxykynurenamine + CO2 <=> 5-Hydroxykynurenine (R04909, EC 4.1.1.28). Catalysed by aromatic-L-amino-acid/L-tryptophan decarboxylase: DDC.
- Se-Methyl-L-selenocysteine <=> Methaneselenol. Se-Methyl-L-selenocysteine + H2O <=> Pyruvate + Ammonia + Methaneselenol (R09366, EC 4.4.1.1, 4.4.1.13). Catalysed by kynurenine---oxoglutarate transaminase / cysteine-S-conjugate beta-lyase / glutamine---phenylpyruvate transaminase: KYAT1, KYAT3; cystathionine gamma-lyase: CTH.
- L-Selenocystathionine <=> Selenohomocysteine. L-Selenocystathionine + H2O <=> Selenohomocysteine + Ammonia + Pyruvate (R04941, EC 4.4.1.13). Catalysed by kynurenine---oxoglutarate transaminase / cysteine-S-conjugate beta-lyase / glutamine---phenylpyruvate transaminase: KYAT1, KYAT3.
- Selenohomocysteine <=> L-Selenomethionine. Selenohomocysteine + 5-Methyltetrahydropteroyltri-L-glutamate <=> L-Selenomethionine + Tetrahydropteroyltri-L-glutamate (R09365, EC 2.1.1.13). Catalysed by 5-methyltetrahydrofolate--homocysteine methyltransferase: MTR.
- L-Selenomethionine <=> Methaneselenol. L-Selenomethionine + H2O <=> Methaneselenol + Ammonia + 2-Oxobutanoate (R04770, EC 4.4.1.1). Catalysed by cystathionine gamma-lyase: CTH.
- L-Selenomethionine <=> Selenomethionyl-tRNA(Met). ATP + L-Selenomethionine + tRNA(Met) <=> AMP + Diphosphate + Selenomethionyl-tRNA(Met) (R04773, EC 6.1.1.10). Catalysed by methionyl-tRNA synthetase: MARS1 (118078509), MARS2 (118089164).
- D-Urobilinogen <=> Bilirubin beta-diglucuronide. Bilirubin beta-diglucuronide + 2 H2O + 3 Reduced acceptor <=> D-Urobilinogen + 2 D-Glucuronate + 3 Acceptor (R04979, EC 3.2.1.31). Catalysed by beta-glucuronidase: GUSB.
- GA1 <=> GA2. GA1 + H2O <=> GA2 + D-Galactose (R05112, EC 3.2.1.23). Catalysed by beta-galactosidase: GLB1.
- GA2 <=> Lactosylceramide. GA2 + H2O <=> Lactosylceramide + N-Acetyl-D-galactosamine (R03492, EC 3.2.1.52). Catalysed by hexosaminidase: HEXB, HEXA.
